A KEGG organism pathway
Organism: Xanthomonas campestris pv. raphani (Prokaryotes > Bacteria > other Gammaproteobacteria > Xanthomonas)
Projected from a reference pathway through KEGG orthologs, so not all of it need apply to this organism.

Reaction sequence 1
(1) L-Glutamate => L-Glutamyl 5-phosphate. ATP + L-Glutamate <=> ADP + L-Glutamyl 5-phosphate (R00239, EC 2.7.2.11). Catalysed by glutamate 5-kinase: proB (XCR_2508).
(2) L-Glutamyl 5-phosphate => L-Glutamate 5-semialdehyde. L-Glutamate 5-semialdehyde + Orthophosphate + NADP+ <=> L-Glutamyl 5-phosphate + NADPH + H+ (R03313, EC 1.2.1.41). Catalysed by glutamate-5-semialdehyde dehydrogenase: proA (XCR_2507).
(3) L-Glutamate 5-semialdehyde <=> (S)-1-Pyrroline-5-carboxylate. L-Glutamate 5-semialdehyde <=> (S)-1-Pyrroline-5-carboxylate + H2O (R03314). Non-enzymatic.
(4) (S)-1-Pyrroline-5-carboxylate <=> L-Proline. L-Proline + NADP+ <=> (S)-1-Pyrroline-5-carboxylate + NADPH + H+ (R01251, EC 1.5.1.2). Catalysed by pyrroline-5-carboxylate reductase: proC (XCR_3122).

Reaction sequence 2
(1) L-Proline => (S)-1-Pyrroline-5-carboxylate. L-Proline + Quinone <=> (S)-1-Pyrroline-5-carboxylate + Hydroquinone (R01253, EC 1.5.5.2). Catalysed by RHH-type transcriptional regulator, proline utilization regulon repressor / proline dehydrogenase / delta 1-pyrroline-5-carboxylate dehydrogenase: XCR_0455.
(2) (S)-1-Pyrroline-5-carboxylate <=> L-Glutamate 5-semialdehyde. L-Glutamate 5-semialdehyde <=> (S)-1-Pyrroline-5-carboxylate + H2O (R03314). Non-enzymatic.
(3) L-Glutamate 5-semialdehyde => L-Glutamate. L-Glutamate 5-semialdehyde + NADP+ + H2O <=> L-Glutamate + NADPH + H+ (R13148, EC 1.2.1.88). Catalysed by RHH-type transcriptional regulator, proline utilization regulon repressor / proline dehydrogenase / delta 1-pyrroline-5-carboxylate dehydrogenase: XCR_0455.

Reaction sequence 3 (genes listed for only part of it)
(1) L-Arginine => Agmatine. L-Arginine <=> Agmatine + CO2 (R00566, EC 4.1.1.19). Catalysed by arginine decarboxylase: speA (XCR_0419).
(2) Agmatine => Putrescine. Reaction R01157. No gene is listed for this step.
(3) New starting compound: S-Adenosyl-L-methionine => S-Adenosylmethioninamine. S-Adenosyl-L-methionine + H+ <=> S-Adenosylmethioninamine + CO2 (R00178, EC 4.1.1.50). Catalysed by S-adenosylmethionine decarboxylase: samDC (XCR_4039).
(4) S-Adenosylmethioninamine + Putrescine => Spermidine. S-Adenosylmethioninamine + Putrescine <=> 5'-Methylthioadenosine + Spermidine (R01920, EC 2.5.1.16). Catalysed by spermidine synthase: speE (XCR_0418), XCR_1826.

Reaction sequence 4 (genes listed for only part of it)
(1) Putrescine => N-Acetylputrescine. Reaction R01156. No gene is listed for this step.
(2) N-Acetylputrescine => N4-Acetylaminobutanal. N-Acetylputrescine + H2O + Oxygen <=> N4-Acetylaminobutanal + Ammonia + Hydrogen peroxide (R04025, EC 1.4.3.4). Catalysed by monoamine oxidase: XCR_3620.
(3) N4-Acetylaminobutanal => 4-Acetamidobutanoate. N4-Acetylaminobutanal + NAD+ + H2O <=> 4-Acetamidobutanoate + NADH + H+ (R05050, EC 1.2.1.3). Catalysed by aldehyde dehydrogenase (NAD+): XCR_0989.
(4) 4-Acetamidobutanoate => 4-Aminobutanoate. Reaction R01987. No gene is listed for this step.

Further reactions
gamma-L-Glutamylputrescine => gamma-Glutamyl-gamma-aminobutyraldehyde. gamma-L-Glutamylputrescine + H2O + Oxygen <=> gamma-Glutamyl-gamma-aminobutyraldehyde + Ammonia + Hydrogen peroxide (R07415, EC 1.4.3.-). Catalysed by gamma-glutamylputrescine oxidase: XCR_2627.
(S)-1-Pyrroline-5-carboxylate <=> L-Proline. L-Proline + NAD+ <=> (S)-1-Pyrroline-5-carboxylate + NADH + H+ (R01248, EC 1.5.1.2). Catalysed by pyrroline-5-carboxylate reductase: proC.
L-Arginine => L-Ornithine. L-Arginine + H2O <=> L-Ornithine + Urea (R00551, EC 3.5.3.1). Catalysed by arginase: rocF (XCR_0350).
4-Guanidinobutanamide => 4-Guanidinobutanoate. 4-Guanidinobutanamide + H2O <=> 4-Guanidinobutanoate + Ammonia (R03180, EC 3.5.1.4). Catalysed by amidase: XCR_1117.
N-Carbamoylputrescine => Putrescine. N-Carbamoylputrescine + H2O <=> Putrescine + CO2 + Ammonia (R01152, EC 3.5.1.53). Catalysed by N-carbamoylputrescine amidase: XCR_2467.
4-Aminobutyraldehyde => 4-Aminobutanoate. 4-Aminobutyraldehyde + NADP+ + H2O <=> 4-Aminobutanoate + NADPH + H+ (R01986, EC 1.2.1.3). Catalysed by aldehyde dehydrogenase (NAD+): XCR_0989.
4-Aminobutyraldehyde => 4-Aminobutanoate. 4-Aminobutyraldehyde + NAD+ + H2O <=> 4-Aminobutanoate + NADH + H+ (R02549, EC 1.2.1.3). Catalysed by aldehyde dehydrogenase (NAD+): XCR_0989.
Putrescine => 4-Aminobutyraldehyde. Putrescine + Pyruvate <=> 4-Aminobutyraldehyde + L-Alanine (R08714, EC 2.6.1.113). Catalysed by putrescine---pyruvate transaminase: XCR_2622.
Creatinine => N-Methylhydantoin. Creatinine + H2O <=> N-Methylhydantoin + Ammonia (R02922, EC 3.5.4.21). Catalysed by cytosine/creatinine deaminase: XCR_3826.
L-Glutamate 5-semialdehyde => L-Glutamate. L-Glutamate 5-semialdehyde + NAD+ + H2O <=> L-Glutamate + NADH + H+ (R00245, EC 1.2.1.88). Catalysed by RHH-type transcriptional regulator, proline utilization regulon repressor / proline dehydrogenase / delta 1-pyrroline-5-carboxylate dehydrogenase: XCR_0455.
(S)-1-Pyrroline-5-carboxylate => L-Glutamate. (S)-1-Pyrroline-5-carboxylate + NAD+ + 2 H2O <=> L-Glutamate + NADH + H+ (R00707, EC 1.2.1.88). Catalysed by RHH-type transcriptional regulator, proline utilization regulon repressor / proline dehydrogenase / delta 1-pyrroline-5-carboxylate dehydrogenase: XCR_0455.
L-Proline => Hydroxyproline. L-Proline + 2-Oxoglutarate + Oxygen <=> Hydroxyproline + Succinate + CO2 (R01252, EC 1.14.11.2). Catalysed by prolyl 4-hydroxylase: XCR_3769.
L-1-Pyrroline-3-hydroxy-5-carboxylate => Hydroxyproline. Hydroxyproline + NAD+ <=> L-1-Pyrroline-3-hydroxy-5-carboxylate + NADH + H+ (R03291, EC 1.5.1.2). Catalysed by pyrroline-5-carboxylate reductase: proC.
L-1-Pyrroline-3-hydroxy-5-carboxylate => Hydroxyproline. Hydroxyproline + NADP+ <=> L-1-Pyrroline-3-hydroxy-5-carboxylate + NADPH + H+ (R03293, EC 1.5.1.2). Catalysed by pyrroline-5-carboxylate reductase: proC.
L-4-Hydroxyglutamate semialdehyde => L-erythro-4-Hydroxyglutamate. L-erythro-4-Hydroxyglutamate + NADH + H+ <=> L-4-Hydroxyglutamate semialdehyde + NAD+ + H2O (R05051, EC 1.2.1.88). Catalysed by RHH-type transcriptional regulator, proline utilization regulon repressor / proline dehydrogenase / delta 1-pyrroline-5-carboxylate dehydrogenase: XCR_0455.
L-1-Pyrroline-3-hydroxy-5-carboxylate => L-erythro-4-Hydroxyglutamate. L-1-Pyrroline-3-hydroxy-5-carboxylate + NAD+ + 2 H2O <=> L-erythro-4-Hydroxyglutamate + NADH + H+ (R04444, EC 1.2.1.88). Catalysed by RHH-type transcriptional regulator, proline utilization regulon repressor / proline dehydrogenase / delta 1-pyrroline-5-carboxylate dehydrogenase: XCR_0455.
L-1-Pyrroline-3-hydroxy-5-carboxylate => L-erythro-4-Hydroxyglutamate. L-1-Pyrroline-3-hydroxy-5-carboxylate + NADP+ + 2 H2O <=> L-erythro-4-Hydroxyglutamate + NADPH + H+ (R04445, EC 1.2.1.88). Catalysed by RHH-type transcriptional regulator, proline utilization regulon repressor / proline dehydrogenase / delta 1-pyrroline-5-carboxylate dehydrogenase: XCR_0455.
Peptide => L-Proline. Peptide + H2O <=> L-Proline + Peptide (R00135, EC 3.4.11.5). Catalysed by proline iminopeptidase: pip (XCR_1023).

Name of this pathway: Arginine and proline metabolism - Xanthomonas campestris pv. raphani
KEGG pathway xcp00330
Class: Metabolism > Amino acid metabolism

Modules complete in this genome
Proline biosynthesis, glutamate => proline (M00015)
Proline degradation, proline => glutamate (M00970)
